One subsystem of AGORA2 Bacillus cereus VD146, a genome-scale metabolic model of Bacillus cereus VD146, version 2.01: 17 reactions and 34 genes.

1. 5aizc decarboxylase, EC 4.1.1.21
   5-amino-1-(5-phospho-D-ribosyl)imidazole-4-carboxylate + H+ -> 5-amino-1-(5-phospho-D-ribosyl)imidazole + CO2  (cytosol)
   Genes: (IK1_RS28625 and IK1_RS28630) or IK1_RS28630 or IK1_RS28625

2. 5-Hydroxyisourate amidohydrolase
   5-Hydroxyisourate + H2O <-> 5-Hydroxy-2-oxo-4-ureido-2,5-dihydro-1H-imidazole-5-carboxylate + H+  (cytosol)
   Genes: IK1_RS18755 or WP_002088243.1 or WP_016120965.1

3. adenosine hydrolase, EC 3.2.2.8
   Adenosine + H2O -> Adenine + D-ribose  (cytosol)
   Genes: IK1_RS09185 or WP_002013369.1 or IK1_RS11455 or IK1_RS13810 or IK1_RS16735 or IK1_RS24675 or IK1_RS12775

4. Purine-Nucleoside Phosphorylase (Deoxyadenosine), EC 2.4.2.1
   2-deoxyadenosine + phosphate <-> 2-Deoxy-D-ribose 1-phosphate + Adenine  (cytosol)
   Genes: (IK1_RS07425 or IK1_RS23860 or IK1_RS19760) or (WP_001078443.1 or WP_000110704.1)

5. Purine-Nucleoside Phosphorylase (Deoxyguanosine), EC 2.4.2.1, 2.4.2.4
   Deoxyguanosine + phosphate <-> 2-Deoxy-D-ribose 1-phosphate + Guanine  (cytosol)
   Genes: (IK1_RS23860 or IK1_RS07425 or IK1_RS19760) or (WP_000110704.1 or WP_001078443.1)

6. Purine-Nucleoside Phosphorylase (Deoxyinosine), EC 2.4.2.1, 2.4.2.4
   Deoxyinosine + phosphate <-> 2-Deoxy-D-ribose 1-phosphate + Hypoxanthine  (cytosol)
   Genes: (IK1_RS23860 or IK1_RS07425 or IK1_RS19760) or (WP_001078443.1 or WP_000110704.1)

7. Purine-Nucleoside Phosphorylase (Inosine), EC 2.4.2.1, 2.4.2.15
   Inosine + phosphate <-> Hypoxanthine + alpha-D-Ribose 1-phosphate  (cytosol)
   Genes: (IK1_RS07425 or IK1_RS23860 or IK1_RS19760) or (WP_000110704.1 or WP_001078443.1) or WP_002184918.1

8. Purine nucleoside:orthophosphate ribosyltransferase
   Nebularine + phosphate <-> Purine + alpha-D-Ribose 1-phosphate  (cytosol)
   Genes: WP_000110704.1 or WP_001078443.1

9. Purine-Nucleoside Phosphorylase (Guanosine), EC 2.4.2.1, 2.4.2.15
   Guanosine + phosphate <-> Guanine + alpha-D-Ribose 1-phosphate  (cytosol)
   Genes: (IK1_RS23860 or IK1_RS07425 or IK1_RS19760) or (WP_001078443.1 or WP_000110704.1) or WP_002184918.1

10. Urate-3-ribonucleoside:orthophosphate D-ribosyltransferase
   phosphate + Urate-3-ribonucleoside <-> alpha-D-Ribose 1-phosphate + Urate  (cytosol)
   Genes: WP_002165965.1 or WP_002067030.1 or IK1_RS19755 or IK1_RS09230

11. Allantoate amidinohydrolase, EC 3.5.3.4
   allantoate + H2O <-> (-)-Ureidoglycolate + Urea  (cytosol)
   Genes: WP_016120638.1

12. Ureidoglycine aminohydrolase, EC 3.5.3.26
   H2O + Ureidoglycine <-> Ammonium + (-)-Ureidoglycolate  (cytosol)
   Genes: WP_002167874.1

13. 5-Nucleotidase (IMP), EC 3.1.3.5, 3.1.3.99
   H2O + IMP -> Inosine + phosphate  (cytosol)
   Genes: IK1_RS19830

14. 5-Ureido-4-imidazole carboxylate hydrolase
   5-Ureido-4-imidazole carboxylate + H2O + 2 H+ <-> 4-Amino-5-imidazolecarboxylic acid + CO2 + Ammonium  (cytosol)
   Genes: WP_002167874.1

15. xanthine phosphoribosyltransferase, EC 2.4.2.22, 2.4.2.8
   5-Phospho-alpha-D-ribose 1-diphosphate + Xanthine -> Diphosphate + Xanthosine 5-phosphate  (cytosol)
   Genes: (IK1_RS00200 or IK1_RS23310) or (IK1_RS07925 or WP_016119920.1)

16. Xanthine:NAD+ Oxidoreductase, EC 1.17.1.4
   H2O + NAD+ + Xanthine -> H+ + NADH + Urate  (cytosol)
   Genes: IK1_RS02035 and (IK1_RS02025 or WP_016119331.1) and IK1_RS02030

17. Xanthine:Oxygen Oxidoreductase, EC 1.17.3.2
   H2O + O2 + Xanthine -> Hydrogen peroxide + Urate  (cytosol)
   Genes: WP_002167839.1

Subsystem: Purine catabolism